Heavy Metal Tolerance in an organism or community that the file does not name
Subsystem of SRR9274656.asm1 (Gibbons-Lab/2021_microbiome_course_data), a genome-scale metabolic model of an organism or community that the file does not name. It holds 4 reactions and 2 genes.
The model file names no subsystems; reactions are grouped by the subsystem or pathway that their identifiers have in BiGG, VMH, KEGG or MetaCyc, so a group may be only a fragment of its pathway.

1. Cadmium  Cd2  transport out via proton antiport  cytosolexternal (CD2t5)
   Cadmium [cytosol] + H+ [periplasm] -> Cadmium [extracellular space] + H+ [cytosol]
   Genes: k141_25_40 and k141_34_44

2. Cadmium  Cd2  transport out via proton antiport  periplasmexternal (CD2t6)
   Cadmium [periplasm] + H+ [periplasm] -> Cadmium [extracellular space] + H+ [cytosol]
   Genes: k141_25_40 and k141_34_44

3. Zinc  Zn2  transport out via proton antiport  cytosolexternal (ZN2t5)
   H+ [periplasm] + Zinc [cytosol] -> H+ [cytosol] + Zinc [extracellular space]
   Genes: k141_34_44 or (k141_25_40 and k141_34_44)

4. Zinc  Zn2  transport out via proton antiport  periplasmexternal (ZN2t6)
   H+ [periplasm] + Zinc [periplasm] -> H+ [cytosol] + Zinc [extracellular space]
   Genes: k141_34_44 or (k141_25_40 and k141_34_44)